AGORA2 Escherichia coli P0305260 5: Transport, periplasmatic (part 3 of 6)
Organism: Escherichia coli P0305260 5
1147 reactions.

- cerivastatin-M1-glucuronide [extracellular space] <-> cerivastatin-M1-glucuronide [periplasm]. cerivastatin-M1-glucuronide diffusion extracellular to periplasm, no gene assigned.
- cerivastatin-M1-glucuronide [periplasm] + proton [periplasm] -> cerivastatin-M1-glucuronide [cytosol] + proton [cytosol]. Glucuronate transport in via proton symport cerivastatin-M1-glucuronide, periplasmatic, no gene assigned.
- cerivastatin-M23-glucuronide [extracellular space] <-> cerivastatin-M23-glucuronide [periplasm]. cerivastatin-M23-glucuronide diffusion extracellular to periplasm, no gene assigned.
- cerivastatin-M23-glucuronide [periplasm] + proton [periplasm] -> cerivastatin-M23-glucuronide [cytosol] + proton [cytosol]. Glucuronate transport in via proton symport cerivastatin-M23-glucuronide, periplasmatic, no gene assigned.
- Cyanate [extracellular space] <-> Cyanate [periplasm]. Cyanate diffusion extracellular to periplasm, no gene assigned.
- Cyanate [periplasm] + proton [periplasm] -> Cyanate [cytosol] + proton [cytosol]. Cyanate transport via proton symport, periplasmatic, no gene assigned.
- Cytidine [extracellular space] <-> Cytidine [periplasm]. Cytidine diffusion extracellular to periplasm, no gene assigned.
- Cytidine [periplasm] + proton [periplasm] -> Cytidine [cytosol] + proton [cytosol]. cytidine transport in via proton symport, periplasmatic, no gene assigned.
- Cytidine [periplasm] + Sodium [periplasm] -> Cytidine [cytosol] + Sodium [cytosol]. Cytidine Transport in via Sodium Symport, periplasmatic, no gene assigned.
- Clonazepam [extracellular space] <-> Clonazepam [periplasm]. Clonazepam diffusion extracellular to periplasm, no gene assigned.
- Deaminated Amiodarone Glucuronide (M14) [extracellular space] <-> Deaminated Amiodarone Glucuronide (M14) [periplasm]. Deaminated Amiodarone Glucuronide (M14) diffusion extracellular to periplasm, no gene assigned.
- Deaminated Amiodarone Glucuronide (M14) [periplasm] + proton [periplasm] -> Deaminated Amiodarone Glucuronide (M14) [cytosol] + proton [cytosol]. Glucuronate transport in via proton symport Deaminated Amiodarone Glucuronide (M14), periplasmatic, no gene assigned.
- Deaminated Amiodarone (M5) [cytosol] -> Deaminated Amiodarone (M5) [periplasm]. beta-glucuronidase reaction product export Deaminated Amiodarone (M5), periplasmatic, no gene assigned.
- Deaminated Amiodarone (M5) [extracellular space] <-> Deaminated Amiodarone (M5) [periplasm]. Deaminated Amiodarone (M5) diffusion extracellular to periplasm, no gene assigned.
- 2-deoxyadenosine [extracellular space] <-> 2-deoxyadenosine [periplasm]. 2-deoxyadenosine diffusion extracellular to periplasm, no gene assigned.
- 2-deoxyadenosine [periplasm] + proton [periplasm] <-> 2-deoxyadenosine [cytosol] + proton [cytosol]. deoxyadenosine transport in via proton symport reversible, periplasmatic, no gene assigned.
- Diclofenac Acyl Glucuronide [extracellular space] <-> Diclofenac Acyl Glucuronide [periplasm]. Diclofenac Acyl Glucuronide diffusion extracellular to periplasm, no gene assigned.
- Diclofenac Acyl Glucuronide [periplasm] + proton [periplasm] -> Diclofenac Acyl Glucuronide [cytosol] + proton [cytosol]. Glucuronate transport in via proton symport Diclofenac Acyl Glucuronide, periplasmatic, no gene assigned.
- Diclofenac [cytosol] -> Diclofenac [periplasm]. beta-glucuronidase reaction product export Diclofenac, periplasmatic, no gene assigned.
- Diclofenac [extracellular space] <-> Diclofenac [periplasm]. Diclofenac diffusion extracellular to periplasm, no gene assigned.
- Deoxycytidine [extracellular space] <-> Deoxycytidine [periplasm]. Deoxycytidine diffusion extracellular to periplasm, no gene assigned.
- Deoxycytidine [periplasm] + proton [periplasm] <-> Deoxycytidine [cytosol] + proton [cytosol]. deoxycytidine transport in via proton symport reversible, periplasmatic, no gene assigned.
- Di-N-Desethylamiodarone Glucuronide Conjugate (DDEA_Glc) [extracellular space] <-> Di-N-Desethylamiodarone Glucuronide Conjugate (DDEA_Glc) [periplasm]. Di-N-Desethylamiodarone Glucuronide Conjugate (DDEA_Glc)  diffusion extracellular to periplasm, no gene assigned.
- Di-N-Desethylamiodarone Glucuronide Conjugate (DDEA_Glc) [periplasm] + proton [periplasm] -> Di-N-Desethylamiodarone Glucuronide Conjugate (DDEA_Glc) [cytosol] + proton [cytosol]. Glucuronate transport in via proton symport Di-N-Desethylamiodarone Glucuronide Conjugate (DDEA_Glc), periplasmatic, no gene assigned.
- Di-N-Desethylamiodarone (DDEA) [cytosol] -> Di-N-Desethylamiodarone (DDEA) [periplasm]. beta-glucuronidase reaction product export Di-N-Desethylamiodarone (DDEA), periplasmatic, no gene assigned.
- Di-N-Desethylamiodarone (DDEA) [extracellular space] <-> Di-N-Desethylamiodarone (DDEA) [periplasm]. Di-N-Desethylamiodarone (DDEA)  diffusion extracellular to periplasm, no gene assigned.
- Desmethylastemozole Glucuronide [extracellular space] <-> Desmethylastemozole Glucuronide [periplasm]. Desmethylastemozole Glucuronide diffusion extracellular to periplasm, no gene assigned.
- Desmethylastemozole Glucuronide [periplasm] + proton [periplasm] -> Desmethylastemozole Glucuronide [cytosol] + proton [cytosol]. Glucuronate transport in via proton symport Desmethylastemozole Glucuronide, periplasmatic, no gene assigned.
- Desmethylastemizole [cytosol] -> Desmethylastemizole [periplasm]. beta-glucuronidase reaction product export Desmethylastemizole, periplasmatic, no gene assigned.
- Desmethylastemizole [extracellular space] <-> Desmethylastemizole [periplasm]. Desmethylastemizole diffusion extracellular to periplasm, no gene assigned.
- Gemcitabine [extracellular space] <-> Gemcitabine [periplasm]. Gemcitabine diffusion extracellular to periplasm, no gene assigned.
- Gemcitabine + Water + proton -> 2,2-Difluorodeoxyuridine + Ammonium in the periplasm. Cytidine Deaminase (Gemcitabine), periplasmatic, no gene assigned.
- 2,2-Difluorodeoxyuridine [extracellular space] <-> 2,2-Difluorodeoxyuridine [periplasm]. 2,2-Difluorodeoxyuridine diffusion extracellular to periplasm, no gene assigned.
- Deoxyguanosine [extracellular space] <-> Deoxyguanosine [periplasm]. Deoxyguanosine diffusion extracellular to periplasm, no gene assigned.
- Deoxyguanosine [periplasm] + proton [periplasm] -> Deoxyguanosine [cytosol] + proton [cytosol]. deoxyguanosine transport in via proton symport, periplasmatic, no gene assigned.
- 5,6-Dihydro-5-fluorouracil [extracellular space] <-> 5,6-Dihydro-5-fluorouracil [periplasm]. 5,6-Dihydro-5-fluorouracil diffusion extracellular to periplasm, no gene assigned.
- 5,6-Dihydro-5-fluorouracil [periplasm] <-> 5,6-Dihydro-5-fluorouracil [cytosol]. 5,6-Dihydro 5-Fluoro Uracil Transport via Faciliated Diffusion, periplasmatic, no gene assigned.
- 2,3-dihydroxicinnamic acid [extracellular space] <-> 2,3-dihydroxicinnamic acid [periplasm]. 2,3-dihydroxicinnamic acid diffusion extracellular to periplasm, no gene assigned.
- 2,3-dihydroxicinnamic acid [periplasm] + proton [periplasm] <-> 2,3-dihydroxicinnamic acid [cytosol] + proton [cytosol]. 2,3-dihydroxicinnamic acid transport in via proton symport reversible, periplasmatic, no gene assigned.
- 3-(2,3-Dihydroxyphenyl)propanoate [extracellular space] <-> 3-(2,3-Dihydroxyphenyl)propanoate [periplasm]. 3-(2,3-Dihydroxyphenyl)propanoate diffusion extracellular to periplasm, no gene assigned.
- 3-(2,3-Dihydroxyphenyl)propanoate [periplasm] + proton [periplasm] <-> 3-(2,3-Dihydroxyphenyl)propanoate [cytosol] + proton [cytosol]. 3-(2,3-Dihydroxyphenyl)propanoate transport in via proton symport reversible, periplasmatic, no gene assigned.
- Digoxin 16-Glucuronide [extracellular space] <-> Digoxin 16-Glucuronide [periplasm]. Digoxin 16-Glucuronide diffusion extracellular to periplasm, no gene assigned.
- Digoxin 16-Glucuronide [periplasm] + proton [periplasm] -> Digoxin 16-Glucuronide [cytosol] + proton [cytosol]. Glucuronate transport in via proton symport Digoxin 16-Glucuronide, periplasmatic, no gene assigned.
- Digoxin [cytosol] -> Digoxin [periplasm]. beta-glucuronidase reaction product export Digoxin, periplasmatic, no gene assigned.
- Digoxin [extracellular space] <-> Digoxin [periplasm]. Digoxin diffusion extracellular to periplasm, no gene assigned.
- Deoxyinosine [extracellular space] <-> Deoxyinosine [periplasm]. Deoxyinosine diffusion extracellular to periplasm, no gene assigned.
- Deoxyinosine [periplasm] + proton [periplasm] -> Deoxyinosine [cytosol] + proton [cytosol]. deoxyinosine transport in via proton symport, periplasmatic, no gene assigned.
- Deleobuvir Glucuronide [extracellular space] <-> Deleobuvir Glucuronide [periplasm]. Deleobuvir Glucuronide diffusion extracellular to periplasm, no gene assigned.
- Deleobuvir Glucuronide [periplasm] + proton [periplasm] -> Deleobuvir Glucuronide [cytosol] + proton [cytosol]. Glucuronate transport in via proton symport Deleobuvir Glucuronide, periplasmatic, no gene assigned.
- Deleobuvir [cytosol] -> Deleobuvir [periplasm]. beta-glucuronidase reaction product export Deleobuvir, periplasmatic, no gene assigned.
- Deleobuvir [extracellular space] <-> Deleobuvir [periplasm]. Deleobuvir diffusion extracellular to periplasm, no gene assigned.
- Dimethylamine [extracellular space] <-> Dimethylamine [periplasm]. Dimethylamine diffusion extracellular to periplasm, no gene assigned.
- Dimethylamine [periplasm] + proton [periplasm] <-> Dimethylamine [cytosol] + proton [cytosol]. Dimethylamine transport via proton symport, reversible, periplasmatic, no gene assigned.
- Dimethyl sulfoxide [extracellular space] <-> Dimethyl sulfoxide [periplasm]. Dimethyl sulfoxide diffusion extracellular to periplasm, no gene assigned.
- Dimethyl sulfide [extracellular space] <-> Dimethyl sulfide [periplasm]. Dimethyl sulfide diffusion extracellular to periplasm, no gene assigned.
- 5-O-Desmethyl Donepezil [cytosol] -> 5-O-Desmethyl Donepezil [periplasm]. beta-glucuronidase reaction product export 5-O-Desmethyl Donepezil, periplasmatic, no gene assigned.
- 5-O-Desmethyl Donepezil [extracellular space] <-> 5-O-Desmethyl Donepezil [periplasm]. 5-O-Desmethyl Donepezil diffusion extracellular to periplasm, no gene assigned.
- 6-O-Desmethyldonepezil [cytosol] -> 6-O-Desmethyldonepezil [periplasm]. beta-glucuronidase reaction product export 6-O-Desmethyldonepezil, periplasmatic, no gene assigned.
- 6-O-Desmethyldonepezil [extracellular space] <-> 6-O-Desmethyldonepezil [periplasm]. 6-O-Desmethyldonepezil diffusion extracellular to periplasm, no gene assigned.
- Donepezil Metabolite M11 [extracellular space] <-> Donepezil Metabolite M11 [periplasm]. Donepezil Metabolite M11 diffusion extracellular to periplasm, no gene assigned.
- Donepezil Metabolite M11 [periplasm] + proton [periplasm] -> Donepezil Metabolite M11 [cytosol] + proton [cytosol]. Glucuronate transport in via proton symport Donepezil Metabolite M11, periplasmatic, no gene assigned.
- Donepezil Metabolite M12 [extracellular space] <-> Donepezil Metabolite M12 [periplasm]. Donepezil Metabolite M12 diffusion extracellular to periplasm, no gene assigned.
- Donepezil Metabolite M12 [periplasm] + proton [periplasm] -> Donepezil Metabolite M12 [cytosol] + proton [cytosol]. Glucuronate transport in via proton symport Donepezil Metabolite M12, periplasmatic, no gene assigned.
- Donepezil Metabolite M13 [extracellular space] <-> Donepezil Metabolite M13 [periplasm]. Donepezil Metabolite M13 diffusion extracellular to periplasm, no gene assigned.
- Donepezil Metabolite M13 [periplasm] + proton [periplasm] -> Donepezil Metabolite M13 [cytosol] + proton [cytosol]. Glucuronate transport in via proton symport Donepezil Metabolite M13, periplasmatic, no gene assigned.
- Donepezil Metabolite M14 [extracellular space] <-> Donepezil Metabolite M14 [periplasm]. Donepezil Metabolite M14 diffusion extracellular to periplasm, no gene assigned.
- Donepezil Metabolite M14 [periplasm] + proton [periplasm] -> Donepezil Metabolite M14 [cytosol] + proton [cytosol]. Glucuronate transport in via proton symport Donepezil Metabolite M14, periplasmatic, no gene assigned.
- Donepezil Metabolite M9 [cytosol] -> Donepezil Metabolite M9 [periplasm]. beta-glucuronidase reaction product export Donepezil Metabolite M9, periplasmatic, no gene assigned.
- Donepezil Metabolite M9 [extracellular space] <-> Donepezil Metabolite M9 [periplasm]. Donepezil Metabolite M9 diffusion extracellular to periplasm, no gene assigned.
- Etravarine Dihydroxylated Glucuronide [extracellular space] <-> Etravarine Dihydroxylated Glucuronide [periplasm]. Etravarine Dihydroxylated Glucuronide diffusion extracellular to periplasm, no gene assigned.
- Etravarine Dihydroxylated Glucuronide [periplasm] + proton [periplasm] -> Etravarine Dihydroxylated Glucuronide [cytosol] + proton [cytosol]. Glucuronate transport in via proton symport Etravarine Dihydroxylated Glucuronide, periplasmatic, no gene assigned.
- Etravarine Dihydroxylated (M4, M5, M6) [cytosol] -> Etravarine Dihydroxylated (M4, M5, M6) [periplasm]. beta-glucuronidase reaction product export Etravarine Dihydroxylated (M4  M5  M6), periplasmatic, no gene assigned.
- Etravarine Dihydroxylated (M4, M5, M6) [extracellular space] <-> Etravarine Dihydroxylated (M4, M5, M6) [periplasm]. Etravarine Dihydroxylated (M4, M5, M6) diffusion extracellular to periplasm, no gene assigned.
- Dihydroxyvoriconazole Glucuronide [extracellular space] <-> Dihydroxyvoriconazole Glucuronide [periplasm]. Dihydroxyvoriconazole Glucuronide diffusion extracellular to periplasm, no gene assigned.
- Dihydroxyvoriconazole Glucuronide [periplasm] + proton [periplasm] -> Dihydroxyvoriconazole Glucuronide [cytosol] + proton [cytosol]. Glucuronate transport in via proton symport Dihydroxyvoriconazole Glucuronide, periplasmatic, no gene assigned.
- Dihydroxyvoriconazole [cytosol] -> Dihydroxyvoriconazole [periplasm]. beta-glucuronidase reaction product export Dihydroxyvoriconazole, periplasmatic, no gene assigned.
- Dihydroxyvoriconazole [extracellular space] <-> Dihydroxyvoriconazole [periplasm]. Dihydroxyvoriconazole diffusion extracellular to periplasm, no gene assigned.
- 2-deoxy-D-ribose [extracellular space] <-> 2-deoxy-D-ribose [periplasm]. 2-deoxy-D-ribose diffusion extracellular to periplasm, no gene assigned.
- ATP [cytosol] + 2-deoxy-D-ribose [periplasm] + Water [cytosol] -> ADP [cytosol] + 2-deoxy-D-ribose [cytosol] + proton [cytosol] + hydrogenphosphate [cytosol]. Deoxyribose transport via ABC system, periplasmatic, no gene assigned.
- Deoxyuridine [extracellular space] <-> Deoxyuridine [periplasm]. Deoxyuridine diffusion extracellular to periplasm, no gene assigned.
- Deoxyuridine [periplasm] + proton [periplasm] -> Deoxyuridine [cytosol] + proton [cytosol]. deoxyuridine transport in via proton symport, periplasmatic, no gene assigned.
- Dextrorphan O-Glucuronide [extracellular space] <-> Dextrorphan O-Glucuronide [periplasm]. Dextrorphan O-Glucuronide diffusion extracellular to periplasm, no gene assigned.
- Dextrorphan O-Glucuronide [periplasm] + proton [periplasm] -> Dextrorphan O-Glucuronide [cytosol] + proton [cytosol]. Glucuronate transport in via proton symport Dextrorphan O-Glucuronide, periplasmatic, no gene assigned.
- Dextrorphan [cytosol] -> Dextrorphan [periplasm]. beta-glucuronidase reaction product export Dextrorphan, periplasmatic, no gene assigned.
- Dextrorphan [extracellular space] <-> Dextrorphan [periplasm]. Dextrorphan diffusion extracellular to periplasm, no gene assigned.
- Efavirenz Glucuronide [extracellular space] <-> Efavirenz Glucuronide [periplasm]. Efavirenz Glucuronide diffusion extracellular to periplasm, no gene assigned.
- Efavirenz Glucuronide [periplasm] + proton [periplasm] -> Efavirenz Glucuronide [cytosol] + proton [cytosol]. Glucuronate transport in via proton symport Efavirenz Glucuronide, periplasmatic, no gene assigned.
- Efavirenz [cytosol] -> Efavirenz [periplasm]. beta-glucuronidase reaction product export Efavirenz, periplasmatic, no gene assigned.
- Efavirenz [extracellular space] <-> Efavirenz [periplasm]. Efavirenz diffusion extracellular to periplasm, no gene assigned.
- Eltrombopag Glucuronide (M2) [extracellular space] <-> Eltrombopag Glucuronide (M2) [periplasm]. Eltrombopag Glucuronide (M2) diffusion extracellular to periplasm, no gene assigned.
- Eltrombopag Glucuronide (M2) [periplasm] + proton [periplasm] -> Eltrombopag Glucuronide (M2) [cytosol] + proton [cytosol]. Glucuronate transport in via proton symport Eltrombopag Glucuronide (M2), periplasmatic, no gene assigned.
- Eltrombopag M3 (Glucuronide Conjugate) [extracellular space] <-> Eltrombopag M3 (Glucuronide Conjugate) [periplasm]. Eltrombopag M3 (Glucuronide Conjugate) diffusion extracellular to periplasm, no gene assigned.
- Eltrombopag M3 (Glucuronide Conjugate) [periplasm] + proton [periplasm] -> Eltrombopag M3 (Glucuronide Conjugate) [cytosol] + proton [cytosol]. Glucuronate transport in via proton symport Eltrombopag M3 (Glucuronide Conjugate), periplasmatic, no gene assigned.
- Eltrombopag M4 (Glucuronide Conjugate) [extracellular space] <-> Eltrombopag M4 (Glucuronide Conjugate) [periplasm]. Eltrombopag M4 (Glucuronide Conjugate) diffusion extracellular to periplasm, no gene assigned.
- Eltrombopag M4 (Glucuronide Conjugate) [periplasm] + proton [periplasm] -> Eltrombopag M4 (Glucuronide Conjugate) [cytosol] + proton [cytosol]. Glucuronate transport in via proton symport Eltrombopag M4 (Glucuronide Conjugate), periplasmatic, no gene assigned.
- Eltrombopag [cytosol] -> Eltrombopag [periplasm]. beta-glucuronidase reaction product export Eltrombopag, periplasmatic, no gene assigned.
- Eltrombopag [extracellular space] <-> Eltrombopag [periplasm]. Eltrombopag diffusion extracellular to periplasm, no gene assigned.
- 17beta-estradiol 3-glucosiduronic acid [extracellular space] <-> 17beta-estradiol 3-glucosiduronic acid [periplasm]. 17beta-estradiol 3-glucosiduronic acid diffusion extracellular to periplasm, no gene assigned.
- 17beta-estradiol 3-glucosiduronic acid [periplasm] + proton [periplasm] -> 17beta-estradiol 3-glucosiduronic acid [cytosol] + proton [cytosol]. Glucuronate transport in via proton symport estradiol-17-glucuronide, periplasmatic, no gene assigned.
- Estradiol c [cytosol] -> Estradiol c [periplasm]. beta-glucuronidase reaction product export estradiol, periplasmatic, no gene assigned.
- Estradiol c [extracellular space] <-> Estradiol c [periplasm]. estradiol diffusion extracellular to periplasm, no gene assigned.
- 16-Glucuronide-estriol [extracellular space] <-> 16-Glucuronide-estriol [periplasm]. 16-Glucuronide-estriol diffusion extracellular to periplasm, no gene assigned.
- 16-Glucuronide-estriol [periplasm] + proton [periplasm] -> 16-Glucuronide-estriol [cytosol] + proton [cytosol]. Glucuronate transport in via proton symport estriol-16-glucuronide, periplasmatic, no gene assigned.
- Estriol c [cytosol] -> Estriol c [periplasm]. beta-glucuronidase reaction product export estriol, periplasmatic, no gene assigned.
- Estriol c [extracellular space] <-> Estriol c [periplasm]. estriol diffusion extracellular to periplasm, no gene assigned.
- estrone 3-glucosiduronic acid [extracellular space] <-> estrone 3-glucosiduronic acid [periplasm]. estrone 3-glucosiduronic acid diffusion extracellular to periplasm, no gene assigned.
- estrone 3-glucosiduronic acid [periplasm] + proton [periplasm] -> estrone 3-glucosiduronic acid [cytosol] + proton [cytosol]. Glucuronate transport in via proton symport Estrone-3-glucuronide, periplasmatic, no gene assigned.
- Estrone cytosol [extracellular space] <-> Estrone cytosol [periplasm]. estrone diffusion extracellular to periplasm, no gene assigned.
- Estrone cytosol [cytosol] -> Estrone cytosol [periplasm]. beta-glucuronidase reaction product export estrone, periplasmatic, no gene assigned.
- Ethanolamine [extracellular space] <-> Ethanolamine [periplasm]. etha[c] diffusion extracellular to periplasm, no gene assigned.
- Ethanolamine [periplasm] + proton [periplasm] -> Ethanolamine [cytosol] + proton [cytosol]. Ethanolamine transport in via proton symport, periplasmatic, no gene assigned.
- ethanesulfonate [extracellular space] <-> ethanesulfonate [periplasm]. ethanesulfonate diffusion extracellular to periplasm, no gene assigned.
- ATP [cytosol] + ethanesulfonate [periplasm] + Water [cytosol] -> ADP [cytosol] + ethanesulfonate [cytosol] + proton [cytosol] + hydrogenphosphate [cytosol]. ethanesulfonate transport via ABC system, periplasmatic, no gene assigned.
- Ethanol [extracellular space] <-> Ethanol [periplasm]. ethanol diffusion extracellular to periplasm, no gene assigned.
- Ethanol [periplasm] + proton [periplasm] <-> Ethanol [cytosol] + proton [cytosol]. ethanol reversible transport via proton symport, periplasmatic, no gene assigned.
- Ezetimibe Glucuronide [extracellular space] <-> Ezetimibe Glucuronide [periplasm]. Ezetimibe Glucuronide diffusion extracellular to periplasm, no gene assigned.
- Ezetimibe Glucuronide [periplasm] + proton [periplasm] -> Ezetimibe Glucuronide [cytosol] + proton [cytosol]. Glucuronate transport in via proton symport Ezetimibe Glucuronide, periplasmatic, no gene assigned.
- Ezetimibe [cytosol] -> Ezetimibe [periplasm]. beta-glucuronidase reaction product export Ezetimibe, periplasmatic, no gene assigned.
- Ezetimibe [extracellular space] <-> Ezetimibe [periplasm]. Ezetimibe diffusion extracellular to periplasm, no gene assigned.
- formaldehyde [extracellular space] <-> formaldehyde [periplasm]. formaldehyde diffusion extracellular to periplasm, no gene assigned.
- formaldehyde [periplasm] <-> formaldehyde [cytosol]. Free Diffusion, periplasmatic, no gene assigned.
- 5-Fluorocytosine [extracellular space] <-> 5-Fluorocytosine [periplasm]. 5-Fluorocytosine diffusion extracellular to periplasm, no gene assigned.
- 5-Fluorocytosine [periplasm] <-> 5-Fluorocytosine [cytosol]. 5-fluorocytosine transport via Faciliated Diffusion, periplasmatic, no gene assigned.
- Fe2+ [extracellular space] <-> Fe2+ [periplasm]. Fe2+ diffusion extracellular to periplasm, no gene assigned.
- ATP [cytosol] + Fe2+ [periplasm] + Water [cytosol] -> ADP [cytosol] + Fe2+ [cytosol] + proton [cytosol] + hydrogenphosphate [cytosol]. iron (II) transport via ABC system, periplasmatic, no gene assigned.
- Fe3+ [extracellular space] <-> Fe3+ [periplasm]. Fe3+ diffusion extracellular to periplasm, no gene assigned.
- ATP [cytosol] + Fe3+ [periplasm] + Water [cytosol] -> ADP [cytosol] + Fe3+ [cytosol] + proton [cytosol] + hydrogenphosphate [cytosol]. iron (III) transport via ABC system, periplasmatic (EC 3.6.3.30), no gene assigned.
- Fe3+ [periplasm] -> Fe3+ [cytosol]. iron III transport, periplasmatic, no gene assigned.
- Ferrichrome [extracellular space] <-> Ferrichrome [periplasm]. Ferrichrome diffusion extracellular to periplasm, no gene assigned.
- ATP [cytosol] + Ferrichrome [periplasm] + Water [cytosol] -> ADP [cytosol] + Ferrichrome [cytosol] + proton [cytosol] + hydrogenphosphate [cytosol]. Ferrichrome transport via ABC module, periplasmatic (EC 3.6.3.34), no gene assigned.
- Folate [cytosol] -> Folate [periplasm]. Folate secretion, periplasmatic, no gene assigned.
- Folate [extracellular space] <-> Folate [periplasm]. Folate diffusion extracellular to periplasm, no gene assigned.
- Formate [extracellular space] <-> Formate [periplasm]. Formate diffusion extracellular to periplasm, no gene assigned.
- Formate [periplasm] + proton [periplasm] <-> Formate [cytosol] + proton [cytosol]. formate transport in via proton symport, periplasmatic, no gene assigned.
- D-Fructuronate [extracellular space] <-> D-Fructuronate [periplasm]. D-Fructuronate diffusion extracellular to periplasm, no gene assigned.
- D-Fructuronate [periplasm] + proton [periplasm] <-> D-Fructuronate [cytosol] + proton [cytosol]. D-fructuronate transport via proton symport, reversible, periplasmatic, no gene assigned.
- D-Fructose [extracellular space] <-> D-Fructose [periplasm]. D-Fructose diffusion extracellular to periplasm, no gene assigned.
- D-Fructose [periplasm] + Phosphoenolpyruvate [cytosol] -> D-Fructose 1-phosphate [cytosol] + Pyruvate [cytosol]. D-fructose transport via PEP:Pyr PTS, periplasmatic, no gene assigned.
- L-Fucose 1-phosphate [extracellular space] <-> L-Fucose 1-phosphate [periplasm]. L-Fucose 1-phosphate diffusion extracellular to periplasm, no gene assigned.
- L-Fucose 1-phosphate [periplasm] + 2 hydrogenphosphate [cytosol] <-> L-Fucose 1-phosphate [cytosol] + 2 hydrogenphosphate [periplasm]. Fucose 1-phosphate transport via phosphate antiport, periplasmatic, no gene assigned.
- Fumarate [extracellular space] <-> Fumarate [periplasm]. Fumarate diffusion extracellular to periplasm, no gene assigned.
- Fumarate [periplasm] + 2 proton [periplasm] -> Fumarate [cytosol] + 2 proton [cytosol]. Fumarate transport via proton symport (2 H), periplasmatic, no gene assigned.
- Fumarate [cytosol] <-> Fumarate [periplasm]. Fumarate transport via diffusion, periplasmatic, no gene assigned.
- Fumarate [periplasm] + proton [periplasm] -> Fumarate [cytosol] + proton [cytosol]. fumarate irreversible transport via symport, periplasmatic, no gene assigned.
- fluvstatin-glucuronide [extracellular space] <-> fluvstatin-glucuronide [periplasm]. fluvstatin-glucuronide diffusion extracellular to periplasm, no gene assigned.
- fluvstatin-glucuronide [periplasm] + proton [periplasm] -> fluvstatin-glucuronide [cytosol] + proton [cytosol]. Glucuronate transport in via proton symport fluvstatin-glucuronide, periplasmatic, no gene assigned.
- des-isopropyl-dihydro-fluvastatin-tetranor-glucuronide [extracellular space] <-> des-isopropyl-dihydro-fluvastatin-tetranor-glucuronide [periplasm]. des-isopropyl-dihydro-fluvastatin-tetranor-glucuronide diffusion extracellular to periplasm, no gene assigned.
- des-isopropyl-dihydro-fluvastatin-tetranor-glucuronide [periplasm] + proton [periplasm] -> des-isopropyl-dihydro-fluvastatin-tetranor-glucuronide [cytosol] + proton [cytosol]. Glucuronate transport in via proton symport des-isopropyl-dihydro-fluvastatin-tetranor-glucuronide, periplasmatic, no gene assigned.
- des-isopropyl-dihydro-fluvastatin-tetranor [cytosol] -> des-isopropyl-dihydro-fluvastatin-tetranor [periplasm]. beta-glucuronidase reaction product export des-isopropyl-dihydro-fluvastatin-tetranor, periplasmatic, no gene assigned.
- des-isopropyl-dihydro-fluvastatin-tetranor [extracellular space] <-> des-isopropyl-dihydro-fluvastatin-tetranor [periplasm]. des-isopropyl-dihydro-fluvastatin-tetranor diffusion extracellular to periplasm, no gene assigned.
- fluvastatin [cytosol] -> fluvastatin [periplasm]. beta-glucuronidase reaction product export fluvastatin, periplasmatic, no gene assigned.
- fluvastatin [extracellular space] <-> fluvastatin [periplasm]. fluvastatin diffusion extracellular to periplasm, no gene assigned.
- D-Glucose 6-phosphate [extracellular space] <-> D-Glucose 6-phosphate [periplasm]. D-Glucose 6-phosphate diffusion extracellular to periplasm, no gene assigned.
- D-Glucose 6-phosphate [periplasm] + 2 hydrogenphosphate [cytosol] -> D-Glucose 6-phosphate [cytosol] + 2 hydrogenphosphate [periplasm]. Glucose-6-phosphate transport via phosphate antiport, periplasmatic, no gene assigned.
- D-Galactonate [extracellular space] <-> D-Galactonate [periplasm]. D-Galactonate diffusion extracellular to periplasm, no gene assigned.
- D-Galactonate [periplasm] + proton [periplasm] <-> D-Galactonate [cytosol] + proton [cytosol]. D-galactonate transport via proton symport, reversible, periplasmatic, no gene assigned.
- D-Galactarate [extracellular space] <-> D-Galactarate [periplasm]. D-Galactarate diffusion extracellular to periplasm, no gene assigned.
- D-Galactarate [periplasm] + proton [periplasm] <-> D-Galactarate [cytosol] + proton [cytosol]. galactarate transport in via proton symport, periplasmatic, no gene assigned.
- galactitol [extracellular space] <-> galactitol [periplasm]. galactitol diffusion extracellular to periplasm, no gene assigned.
- galactitol [periplasm] + Phosphoenolpyruvate [cytosol] -> Galactitol 1-phosphate [cytosol] + Pyruvate [cytosol]. Galactitol transport via PEP:Pyr PTS, periplasmatic, no gene assigned.
- D-Galacturonate [cytosol] + proton [cytosol] <-> D-Galacturonate [periplasm] + proton [periplasm]. galacturonate transport in via proton symport, periplasmatic, no gene assigned.
- D-Galacturonate [extracellular space] <-> D-Galacturonate [periplasm]. D-Galacturonate diffusion extracellular to periplasm, no gene assigned.
- D-Galactose [extracellular space] <-> D-Galactose [periplasm]. D-Galactose diffusion extracellular to periplasm, no gene assigned.
- ATP [cytosol] + D-Galactose [periplasm] + Water [cytosol] -> ADP [cytosol] + D-Galactose [cytosol] + proton [cytosol] + hydrogenphosphate [cytosol]. D-galactose transport via ABC system, periplasmatic (EC 3.6.3.17), no gene assigned.
- D-Galactose [periplasm] <-> D-Galactose [cytosol]. Galactose Transport (Uniport), periplasmatic, no gene assigned.
- D-Galactose [periplasm] + 2 proton [periplasm] -> D-Galactose [cytosol] + 2 proton [cytosol]. D-Galactose Transport via Proton Symport, periplasmatic, no gene assigned.
- D-Glucosamine [extracellular space] <-> D-Glucosamine [periplasm]. D-Glucosamine diffusion extracellular to periplasm, no gene assigned.
- D-Glucosamine [periplasm] + Phosphoenolpyruvate [cytosol] -> D-Glucosamine 6-phosphate [cytosol] + Pyruvate [cytosol]. D-glucosamine transport via PEP:Pyr PTS, periplasmatic, no gene assigned.
- gamma-butyrobetaine [cytosol] -> gamma-butyrobetaine [periplasm]. gamma-butyrobetaine transport, periplasmatic, no gene assigned.
- glucuronide-conjugate of 3-methoxy-acetaminophen [extracellular space] <-> glucuronide-conjugate of 3-methoxy-acetaminophen [periplasm]. glucuronide-conjugate of 3-methoxy-acetaminophen diffusion extracellular to periplasm, no gene assigned.
- glucuronide-conjugate of 3-methoxy-acetaminophen [periplasm] + proton [periplasm] -> glucuronide-conjugate of 3-methoxy-acetaminophen [cytosol] + proton [cytosol]. Glucuronate transport in via proton symport glucuronide-conjugate of 3-methoxy-acetaminophen, periplasmatic, no gene assigned.
- D-gluconate [extracellular space] <-> D-gluconate [periplasm]. D-gluconate diffusion extracellular to periplasm, no gene assigned.
- D-gluconate [periplasm] + proton [periplasm] <-> D-gluconate [cytosol] + proton [cytosol]. D-gluconate transport via proton symport, reversible, periplasmatic, no gene assigned.
- D-glucarate(2-) [extracellular space] <-> D-glucarate(2-) [periplasm]. D-glucarate(2-) diffusion extracellular to periplasm, no gene assigned.
- D-glucarate(2-) [periplasm] + proton [periplasm] <-> D-glucarate(2-) [cytosol] + proton [cytosol]. glucarate transport in via proton symport, periplasmatic, no gene assigned.
- D-glucuronate [extracellular space] <-> D-glucuronate [periplasm]. D-glucuronate diffusion extracellular to periplasm, no gene assigned.
- D-glucuronate [periplasm] + proton [periplasm] <-> D-glucuronate [cytosol] + proton [cytosol]. glucuronate transport in via proton symport, periplasmatic, no gene assigned.
- D-glucose [extracellular space] <-> D-glucose [periplasm]. D-glucose diffusion extracellular to periplasm, no gene assigned.
- ATP [cytosol] + D-glucose [periplasm] + Water [cytosol] -> ADP [cytosol] + D-glucose [cytosol] + proton [cytosol] + hydrogenphosphate [cytosol]. D-glucose transport via ABC system, periplasmatic (EC 3.6.3.17), no gene assigned.
- D-glucose [periplasm] + Phosphoenolpyruvate [cytosol] -> D-Glucose 6-phosphate [cytosol] + Pyruvate [cytosol]. D-glucose transport via PEP:Pyr PTS, periplasmatic, no gene assigned.
- L-glutamine [extracellular space] <-> L-glutamine [periplasm]. L-glutamine diffusion extracellular to periplasm, no gene assigned.
- ATP [cytosol] + L-glutamine [periplasm] + Water [cytosol] -> ADP [cytosol] + L-glutamine [cytosol] + proton [cytosol] + hydrogenphosphate [cytosol]. L-glutamine transport via ABC system, periplasmatic (EC 3.6.3.21), no gene assigned.
- L-glutamine [periplasm] + proton [periplasm] <-> L-glutamine [cytosol] + proton [cytosol]. L-glutamine reversible transport via proton symport, periplasmatic, no gene assigned.
- Galantamine Glucuronide [extracellular space] <-> Galantamine Glucuronide [periplasm]. Galantamine Glucuronide diffusion extracellular to periplasm, no gene assigned.
- Galantamine Glucuronide [periplasm] + proton [periplasm] -> Galantamine Glucuronide [cytosol] + proton [cytosol]. Glucuronate transport in via proton symport Galantamine Glucuronide, periplasmatic, no gene assigned.
- Galantamine [cytosol] -> Galantamine [periplasm]. beta-glucuronidase reaction product export Galantamine, periplasmatic, no gene assigned.
- Galantamine [extracellular space] <-> Galantamine [periplasm]. Galantamine diffusion extracellular to periplasm, no gene assigned.
- L-glutamate [extracellular space] <-> L-glutamate [periplasm]. L-glutamate diffusion extracellular to periplasm, no gene assigned.
- ATP [cytosol] + L-glutamate [periplasm] + Water [cytosol] -> ADP [cytosol] + L-glutamate [cytosol] + proton [cytosol] + hydrogenphosphate [cytosol]. L-glutamate transport via ABC system, periplasmatic (EC 3.6.3.21), no gene assigned.
- L-glutamate [periplasm] + proton [periplasm] -> L-glutamate [cytosol] + proton [cytosol]. L-glutamate transport in via proton symport, periplasmatic, no gene assigned.
- L-glutamate [periplasm] + Sodium [periplasm] -> L-glutamate [cytosol] + Sodium [cytosol]. Major Facilitator (Mfs) Tcdb:2.A.18.6.3, periplasmatic, no gene assigned.
- Glycyl-L-asparagine [extracellular space] <-> Glycyl-L-asparagine [periplasm]. Glycyl-L-asparagine diffusion extracellular to periplasm, no gene assigned.
- ATP [cytosol] + Glycyl-L-asparagine [periplasm] + Water [cytosol] -> ADP [cytosol] + Glycyl-L-asparagine [cytosol] + proton [cytosol] + hydrogenphosphate [cytosol]. Glycyl-L-asparagine transport via ABC system, periplasmatic, no gene assigned.
- Glycyl-L-aspartate [extracellular space] <-> Glycyl-L-aspartate [periplasm]. Glycyl-L-aspartate diffusion extracellular to periplasm, no gene assigned.
- ATP [cytosol] + Glycyl-L-aspartate [periplasm] + Water [cytosol] -> ADP [cytosol] + Glycyl-L-aspartate [cytosol] + proton [cytosol] + hydrogenphosphate [cytosol]. Glycyl-L-aspartate transport via ABC system, periplasmatic, no gene assigned.